Model Exported from COBRA Toolbox (emilpaulitz/PCM): MetaCyc:NAD salvage (plants)
Organism: an organism or community that the file does not name
7 reactions and 39 genes.

- H2O, water + NAD+ => Adenosine 5-monophosphate + 2 H+, proton + Nicotinamide D-ribonucleotide in the chloroplast. NAD+ phosphohydrolase (EC 3.6.1.22, 3.6.1.9), encoded by LOC119993209 or LOC119996629. Imported from aragem model, gpr from Uniprot
- H2O, water + H+, proton + Nicotinamide => Ammonia + Nicotinate in the chloroplast. nicotinamide amidohydrolase (EC 3.5.1.19), encoded by GRMZM2G022192_T01.CDS or GRMZM5G819320_T01.CDS or GRMZM2G022192_T03.CDS or GRMZM5G819320_T02.CDS or GRMZM2G022192_T02.CDS or GRMZM2G443495_T02.CDS or GRMZM2G053466_T07.CDS or GRMZM2G169087_T01.CDS or GRMZM2G117614_T01.CDS or GRMZM2G053466_T08.CDS or GRMZM2G117614_T04.CDS or GRMZM2G111309_T01.CDS or GRMZM2G053466_T04.CDS or GRMZM2G443495_T04.CDS or GRMZM2G443495_T05.CDS or GRMZM2G159542_T02.CDS or GRMZM2G117614_T03.CDS or GRMZM2G443495_T01.CDS or GRMZM2G053466_T03.CDS or GRMZM2G159542_T01.CDS or GRMZM2G053466_T01.CDS or GRMZM2G053466_T02.CDS or GRMZM2G103825_T01.CDS or GRMZM2G023023_T01.CDS or GRMZM2G053466_T06.CDS or GRMZM2G443495_T03.CDS or GRMZM2G117614_T02.CDS or GRMZM2G053466_T05.CDS. Evidence and GPR from Uniprot or BRENDA
- H2O, water + Adenosine 5-triphosphate + 5-Phosphoribosyl 1-pyrophosphate + Nicotinate => Adenosine 5-diphosphate + Orthophosphate + Diphosphate, Pyrophosphate + H+, proton + Nicotinic acid ribonucleotide in the chloroplast. 5-phospho-alpha-D-ribose 1-diphosphate:nicotinate ligase (ADP, diphosphate-forming) (EC 6.3.4.21), encoded by Potri.007G045400 or Potri.005G139800. Evidence and GPR from Uniprot or BRENDA
- Adenosine 5-triphosphate + H+, proton + Nicotinic acid ribonucleotide => Diphosphate, Pyrophosphate + Deamino-NAD+ in the chloroplast. ATP:nicotinamide-nucleotide adenylyltransferase (EC 2.7.7.1, 2.7.7.18), encoded by Potri.005G032300 or Potri.013G021900 or Potri.T047200. Evidence and GPR from Uniprot or BRENDA
- H2O, water + Adenosine 5-triphosphate + Glutamine + Deamino-NAD+ => NAD+ + Diphosphate, Pyrophosphate + Adenosine 5-monophosphate + Glutamate + H+, proton in the chloroplast. deamido-NAD+:L-glutamine amido-ligase (AMP-forming) (EC 6.3.5.1), encoded by Potri.003G143700 or Potri.001G087400. Evidence and GPR from Uniprot or BRENDA
- H2O, water + Nicotinamide D-ribonucleotide => Orthophosphate + Nicotinamide-beta-riboside in the chloroplast. nicotinamide ribonucleotide phosphohydrolase (EC 3.1.3.5), encoded by lcl_NC_052244.1_prot_XP_038718838.1_2840. Evidence and GPR from Uniprot or BRENDA
- Adenosine 5-triphosphate + Nicotinate D-ribonucleoside => Adenosine 5-diphosphate + H+, proton + Nicotinic acid ribonucleotide in the chloroplast. ATP:beta-D-ribosylnicotinate 5-phosphotransferase (EC 2.7.1.173), encoded by lcl_NC_052244.1_prot_XP_038720588.1_2052. Evidence and GPR from Uniprot or BRENDA